Pyrimidine synthesis in Lactococcus garvieae I113
Subsystem of AGORA2 Lactococcus garvieae I113, a genome-scale metabolic model of Lactococcus garvieae I113, version 2.01. It holds 22 reactions and 18 genes.
Reactions are grouped by the subsystem they have in other AGORA2 strains.

1. Carbamoyl-Phosphate Synthase (Glutamine-Hydrolysing), EC 6.3.5.5
   2 ATP + L-glutamine + H2O + Bicarbonate => 2 ADP + Carbamoyl phosphate + L-glutamate + 2 H+ + phosphate  (cytoplasm)
   Genes: 1229517.3.696_1.peg or 1229517.3.830_4.peg

2. aspartate carbamoyltransferase, EC 2.1.3.2
   L-aspartate + Carbamoyl phosphate => N-Carbamoyl-L-aspartate + H+ + phosphate  (cytoplasm)
   Genes: 1229517.3.831_5.peg

3. Dihydroorotase, EC 3.5.2.3
   (S)-dihydroorotate + H2O <=> N-Carbamoyl-L-aspartate + H+  (cytoplasm)
   Genes: 1229517.3.950_6.peg

4. CTP Synthase (Glutamine), EC 6.3.4.2
   ATP + L-glutamine + H2O + UTP => ADP + CTP + L-glutamate + 2 H+ + phosphate  (cytoplasm)
   Genes: 1229517.3.1080_19.peg

5. Fumarate dependent DHORD, EC 1.3.98.1
   (S)-dihydroorotate + Fumarate => Orotate + Succinate  (cytoplasm)
   Genes: 1229517.3.72_9.peg

6. Orotidine-5-phosphate pyrophosphate phosphoribosyltransferase, EC 2.4.2.10
   Orotate + 5-Phospho-alpha-D-ribose 1-diphosphate => Orotidine 5-phosphate + Diphosphate  (cytoplasm)
   Genes: 1229517.3.949_13.peg

7. Orotidine-5-Phosphate Decarboxylase, EC 4.1.1.23
   H+ + Orotidine 5-phosphate => CO2 + UMP  (cytoplasm)
   Genes: 1229517.3.703_14.peg

8. Uridine Kinase (ATP:Uridine), EC 2.7.1.213, 2.7.1.48
   ATP + Uridine => ADP + H+ + UMP  (cytoplasm)
   Genes: C267_RS0104410 or udk

9. cytidine kinase (dCTP:Cytidine), EC 2.7.1.48
   Cytidine + dCTP => CMP + dCDP + H+  (cytoplasm)
   Genes: C267_RS0104410

10. cytidine kinase (dUTP:Cytidine), EC 2.7.1.48
   Cytidine + dUTP => CMP + dUDP + H+  (cytoplasm)
   Genes: C267_RS0104410

11. cytidine kinase (dATP:Cytidine), EC 2.7.1.48
   Cytidine + dATP => CMP + dADP + H+  (cytoplasm)
   Genes: C267_RS0104410

12. cytidine kinase (dGTP:Cytidine), EC 2.7.1.48
   Cytidine + dGTP => CMP + dGDP + H+  (cytoplasm)
   Genes: C267_RS0104410

13. cytidine kinase (dTTP:Cytidine), EC 2.7.1.48
   Cytidine + dTTP => CMP + dTDP + H+  (cytoplasm)
   Genes: C267_RS0104410

14. uridine kinase (GTP:Uridine), EC 2.7.1.48
   GTP + Uridine => GDP + H+ + UMP  (cytoplasm)
   Genes: C267_RS0104410 or udk

15. uridine kinase (ITP:Uridine), EC 2.7.1.48
   ITP(3-) + Uridine => H+ + IDP(3-) + UMP  (cytoplasm)
   Genes: C267_RS0104410 or udk

16. uridine kinase (UTP:Uridine), EC 2.7.1.48
   Uridine + UTP => H+ + UDP + UMP  (cytoplasm)
   Genes: C267_RS0104410

17. uridine kinase (dCTP:Uridine), EC 2.7.1.48
   dCTP + Uridine => dCDP + H+ + UMP  (cytoplasm)
   Genes: C267_RS0104410

18. uridine kinase (dUTP:Uridine), EC 2.7.1.48
   dUTP + Uridine => dUDP + H+ + UMP  (cytoplasm)
   Genes: C267_RS0104410

19. uridine kinase (dATP:Uridine), EC 2.7.1.48
   dATP + Uridine => dADP + H+ + UMP  (cytoplasm)
   Genes: C267_RS0104410

20. uridine kinase (dGTP:Uridine), EC 2.7.1.48
   dGTP + Uridine => dGDP + H+ + UMP  (cytoplasm)
   Genes: C267_RS0104410

21. uridine kinase (dTTP:Uridine), EC 2.7.1.48
   dTTP + Uridine => dTDP + H+ + UMP  (cytoplasm)
   Genes: C267_RS0104410

22. yUMP synthetase, EC 4.2.1.70
   alpha-D-Ribose 5-phosphate + uracil <=> H2O + Pseudouridine 5-phosphate  (cytoplasm)
   Genes: (C267_RS0107700 and C267_RS0105440) or ((WP_017369897.1 or C267_RS0108230) and unknown gene and C267_RS0103505 and C267_RS0110030 and unknown gene and (C267_RS0104745 or C267_RS0106250))

Genes: 1229517.3.831_5.peg, 1229517.3.696_1.peg, 1229517.3.830_4.peg, 1229517.3.1080_19.peg, 1229517.3.72_9.peg, 1229517.3.950_6.peg, 1229517.3.703_14.peg, 1229517.3.949_13.peg, C267_RS0104410, udk, C267_RS0107700, C267_RS0105440, WP_017369897.1, C267_RS0108230, C267_RS0103505, C267_RS0110030, C267_RS0104745, C267_RS0106250